Organism: Homo sapiens
Category: Metabolic

Description:
A triglyceride (TG, triacylglycerol, TAG, or triacylglyceride) is an ester derived from glycerol and three fatty acids. Triglycerides are the main constituents of body fat in humans and other animals, as well as vegetable fat. They are also present in the blood to enable the bidirectional transference of adipose fat and blood glucose from the liver, and are a major component of human skin oils. (Wikipedia) De novo biosynthesis of triglycerides is also known as the phosphatidic acid pathway, and it is mainly associated with the liver and adipose tissue. All membrane-localized enzymes are coloured dark green in the image. First, dihydroxyacetone phosphate (or glycerone phosphate) from glycolysis is used by the cytosolic enzyme glycerol-3-phosphate dehydrogenase [NAD(+)] to synthesize sn-glycerol 3-phosphate. Second, the mitochondrial outer membrane enzyme glycerol-3-phosphate acyltransferase esterifies an acyl-group to the sn-1 position of sn-glycerol 3-phosphate to form 1-acyl-sn-glycerol 3-phosphate (lysophosphatidic acid or LPA). The next three steps are localized to the endoplasmic reticulum membrane. The enzyme 1-acyl-sn-glycerol-3-phosphate acyltransferase converts LPA into phosphatidic acid (1,2-diacyl-sn-glycerol 3-phosphate) by esterifying an acyl-group to the sn-2 position of the glycerol backbone. Next, magnesium-dependent phosphatidate phosphatase catalyzes the conversion of phosphatidic acid into diacylglycerol. Last, the enzyme diacylglycerol O-acyltransferase synthesizes triacylglycerol from diacylglycerol and a fatty acyl-CoA.

Proteins:
Glycerol-3-phosphate acyltransferase 1, mitochondrial (GPAM, Q9HCL2); Glycerol-3-phosphate dehydrogenase [NAD(+)], cytoplasmic (GPD1, P21695); 1-acyl-sn-glycerol-3-phosphate acyltransferase alpha (AGPAT1, Q99943); Diacylglycerol O-acyltransferase 1 (DGAT1, O75907); Phosphatidate phosphatase LPIN1 (LPIN1, Q14693)

Metabolites:
Coenzyme A; DG(14:1(9Z)/18:0/0:0); Dihydroxyacetone phosphate; Glycerol 3-phosphate; Hydrogen Ion; LPA(14:1(9Z)/0:0); Myristoleoyl-CoA; NAD; NADH; PA(14:1(9Z)/18:0); Phosphate; Stearoyl-CoA; TG(14:1(9Z)/18:0/18:3(9Z,12Z,15Z)); Water; alpha-Linolenoyl-CoA

Steps:
1. NADH + Dihydroxyacetone phosphate + Hydrogen Ion => NAD + Glycerol 3-phosphate; catalysed by Glycerol-3-phosphate dehydrogenase [NAD(+)], cytoplasmic (GPD1)
2. Myristoleoyl-CoA + Glycerol 3-phosphate => Coenzyme A + LPA(14:1(9Z)/0:0); catalysed by Glycerol-3-phosphate acyltransferase 1, mitochondrial (GPAM)
3. Stearoyl-CoA + LPA(14:1(9Z)/0:0) => Coenzyme A + PA(14:1(9Z)/18:0); catalysed by 1-acyl-sn-glycerol-3-phosphate acyltransferase alpha (AGPAT1)
4. Water + PA(14:1(9Z)/18:0) => DG(14:1(9Z)/18:0/0:0) + Phosphate; catalysed by Phosphatidate phosphatase LPIN1 (LPIN1)
5. alpha-Linolenoyl-CoA + DG(14:1(9Z)/18:0/0:0) => TG(14:1(9Z)/18:0/18:3(9Z,12Z,15Z)) + Coenzyme A; catalysed by Diacylglycerol O-acyltransferase 1 (DGAT1)

Linked pathways:
Glycolysis via Dihydroxyacetone phosphate

References:
PMID 18238778, PMID 21873652, PMID 16214399, PMID 8944226, PMID 24549054, PMID 7772607, PMID 14702039, PMID 17974005

Pathway: De Novo Triacylglycerol Biosynthesis TG(14:1(9Z)/18:0/18:3(9Z,12Z,15Z)) (SMP0020713, PW021588)